Nucleotide interconversion in Subdoligranulum variabile DSM 15176
Subsystem of AGORA 1.03 Subdoligranulum variabile DSM 15176, a genome-scale metabolic model of Subdoligranulum variabile DSM 15176. It holds 48 reactions and 44 genes.

1. Adenylate Kinase (ADK1), EC 2.7.4.3
   AMP + ATP <=> 2 ADP  (cytosol)
   Genes: 411471.5.peg.1483 or 411471.5.peg.4536

2. Adentylate Kinase (GTP) (ADK3), EC 2.7.4.10, 2.7.4.4
   AMP + GTP <=> ADP + GDP  (cytosol)
   Genes: 411471.5.peg.1483 or 411471.5.peg.4536

3. ADPribose Diphosphatase (ADPRDP), EC 3.6.1.13
   ADPribose + H2O => AMP + 2 H+ + alpha-D-Ribose 5-phosphate  (cytosol)
   Genes: 411471.5.peg.5681 or 411471.5.peg.95

4. Adenylosuccinate Synthase (ADSS), EC 6.3.4.4
   L-aspartate(1-) + GTP + IMP => N6-(1,2-Dicarboxyethyl)-AMP + GDP + 2 H+ + phosphate  (cytosol)
   Genes: 411471.5.peg.1086 or 411471.5.peg.4259

5. 3, 5-Bisphosphate Nucleotidase (BPNT), EC 3.1.3.7, 3.1.3.97
   H2O + adenosine 3,5-bismonophosphate(4-) => AMP + phosphate  (cytosol)

6. ATPcytidine 5-Phosphotransferase (CYTDK1), EC 2.7.1.213, 2.7.1.48
   ATP + Cytidine => ADP + CMP + H+  (cytosol)
   Genes: 411471.5.peg.2863 or 411471.5.peg.348 or 411471.5.peg.3898 or 411471.5.peg.4080 or 411471.5.peg.533 or 411471.5.peg.5491

7. cytidine kinase (GTP) (CYTDK2), EC 2.7.1.213, 2.7.1.48
   Cytidine + GTP => CMP + GDP + H+  (cytosol)
   Genes: 411471.5.peg.2863 or 411471.5.peg.348 or 411471.5.peg.3898 or 411471.5.peg.4080 or 411471.5.peg.533 or 411471.5.peg.5491

8. Cytidylate Kinase (CMP) (CYTK1), EC 2.7.4.14, 2.7.4.25
   ATP + CMP <=> ADP + CDP  (cytosol)
   Genes: 411471.5.peg.1743 or 411471.5.peg.2232 or 411471.5.peg.2757 or (411471.5.peg.2969 and 411471.5.peg.5187) or 411471.5.peg.4800

9. adenylate kinase (CTP) (ADK5)
   AMP + CTP <=> ADP + CDP  (cytosol)
   Genes: 411471.5.peg.1483 or 411471.5.peg.4536

10. Nucleoside-Diphosphate Kinase (ATP:CDP) (NDPK3), EC 2.7.4.6
   ATP + CDP <=> ADP + CTP  (cytosol)

11. ribonucleoside-triphosphate reductase (CTP) (RNTR3), EC 1.17.4.2
   CTP + Reduced thioredoxin => dCTP + H2O + Oxidized thioredoxin  (cytosol)
   Genes: 411471.5.peg.4996 or 411471.5.peg.883

12. adenylate kinase (dCTP) (ADK8)
   AMP + dCTP <=> ADP + dCDP  (cytosol)
   Genes: 411471.5.peg.1483 or 411471.5.peg.4536

13. Cytidylate Kinase (dCMP) (CYTK2), EC 2.7.4.13, 2.7.4.14, 2.7.4.25
   ATP + dCMP <=> ADP + dCDP  (cytosol)
   Genes: 411471.5.peg.1743 or 411471.5.peg.2232 or 411471.5.peg.2757 or (411471.5.peg.2969 and 411471.5.peg.5187) or 411471.5.peg.4800

14. Nucleoside-Diphosphate Kinase (ATP:dCDP) (NDPK7), EC 2.7.4.6
   ATP + dCDP <=> ADP + dCTP  (cytosol)

15. Deoxyguanylate Kinase (dGMP:ATP) (DGK1), EC 2.7.4.12, 2.7.4.13, 2.7.4.8
   ATP + dGMP <=> ADP + dGDP  (cytosol)
   Genes: 411471.5.peg.1183 or 411471.5.peg.4137

16. adenylate kinase (dGTP) (ADK9)
   AMP + dGTP <=> ADP + dGDP  (cytosol)
   Genes: 411471.5.peg.1483 or 411471.5.peg.4536

17. Nucleoside-Diphosphate Kinase (ATP:dGDP) (NDPK5), EC 2.7.4.6
   ATP + dGDP <=> ADP + dGTP  (cytosol)

18. Nucleoside triphosphate tripolyhydrolase (NTPTP1), EC 3.1.5.1
   dGTP + H2O => Deoxyguanosine + triphosphate(5-)  (cytosol)
   Genes: 411471.5.peg.3863 or 411471.5.peg.568

19. adenylate kinase (Inorganic triphosphate) (ADK2), EC 2.7.4.3
   AMP + triphosphate(5-) <=> ADP + Diphosphate  (cytosol)
   Genes: 411471.5.peg.1483 or 411471.5.peg.4536

20. Deoxyuridine Kinase (ATP:Deoxyuridine) (DURIK1), EC 2.7.1.145, 2.7.1.21
   ATP + Deoxyuridine => ADP + dUMP + H+  (cytosol)
   Genes: 411471.5.peg.1026 or 411471.5.peg.4199

21. ATP:dUMP Phosphotransferase (URIDK3)
   ATP + dUMP <=> ADP + dUDP  (cytosol)
   Genes: 411471.5.peg.3923 or 411471.5.peg.508

22. adenylate kinase (dUTP) (ADK11)
   AMP + dUTP <=> ADP + dUDP  (cytosol)
   Genes: 411471.5.peg.1483 or 411471.5.peg.4536

23. Nucleoside-Diphosphate Kinase (ATP:dUDP) (NDPK6), EC 2.7.4.6
   ATP + dUDP <=> ADP + dUTP  (cytosol)

24. Deoxyuridine Phosphorylase (DURIPP), EC 2.4.2.1, 2.4.2.2, 2.4.2.3
   Deoxyuridine + phosphate <=> 2-Deoxy-D-ribose 1-phosphate + uracil  (cytosol)
   Genes: 411471.5.peg.1039 or 411471.5.peg.1047 or 411471.5.peg.3930 or 411471.5.peg.4212 or 411471.5.peg.4220 or 411471.5.peg.501

25. IMP Dehydrogenase (IMPD), EC 1.1.1.205
   H2O + IMP + NAD+ => H+ + NADH + Xanthosine 5-phosphate  (cytosol)
   Genes: 411471.5.peg.3939 or 411471.5.peg.3999 or 411471.5.peg.427 or 411471.5.peg.487

26. GMP Synthase (GMPS2), EC 6.3.5.2
   ATP + L-glutamine + H2O + Xanthosine 5-phosphate => AMP + L-glutamate(1-) + GMP + 2 H+ + Diphosphate  (cytosol)
   Genes: 411471.5.peg.3850 or 411471.5.peg.581

27. Guanylate Kinase (GMP:ATP) (GK1), EC 2.7.4.8
   ATP + GMP <=> ADP + GDP  (cytosol)
   Genes: 411471.5.peg.1183 or 411471.5.peg.4137

28. guanylate kinase (GMPdATP) (GK2), EC 2.7.4.8
   dATP + GMP <=> dADP + GDP  (cytosol)
   Genes: 411471.5.peg.1183 or 411471.5.peg.4137

29. adenylate kinase (dATP) (ADK7)
   AMP + dATP <=> ADP + dADP  (cytosol)
   Genes: 411471.5.peg.1483 or 411471.5.peg.4536

30. Nucleoside-Diphosphate Kinase (ATP:dADP) (NDPK8), EC 2.7.4.6
   ATP + dADP <=> ADP + dATP  (cytosol)

31. ATP:AMP Phosphotransferase Ec:2.7.4.11 (r0345)
   ATP + dAMP(2-) <=> ADP + dADP  (cytosol)
   Genes: 411471.5.peg.1483 or 411471.5.peg.4536

32. Nucleoside-Diphosphate Kinase (ATP:GDP) (NDPK1), EC 2.7.4.6
   ATP + GDP <=> ADP + GTP  (cytosol)

33. Nucleoside-Diphosphate Kinase (ATP:UDP) (NDPK2), EC 2.7.4.6
   ATP + UDP <=> ADP + UTP  (cytosol)

34. CTP Synthase (NH3) (CTPS1), EC 6.3.4.2
   ATP + Ammonium + UTP => ADP + CTP + 2 H+ + phosphate  (cytosol)
   Genes: 411471.5.peg.5068 or 411471.5.peg.944

35. UTPcytidine 5-phosphotransferase (CYTDK4)
   Cytidine + UTP => CMP + H+ + UDP  (cytosol)
   Genes: 411471.5.peg.2863 or 411471.5.peg.348 or 411471.5.peg.3898 or 411471.5.peg.4080 or 411471.5.peg.533 or 411471.5.peg.5491

36. ribonucleoside-triphosphate reductase (UTP) (RNTR4), EC 1.17.4.2
   Reduced thioredoxin + UTP => dUTP + H2O + Oxidized thioredoxin  (cytosol)
   Genes: 411471.5.peg.4996 or 411471.5.peg.883

37. Uridine triphosphate:AMP phosphotransferase (UTPATPT)
   AMP + UTP <=> ADP + UDP  (cytosol)
   Genes: 411471.5.peg.1483 or 411471.5.peg.4536

38. Purine-Nucleoside Phosphorylase (Adenosine) (PUNP1), EC 2.4.2.1
   Adenosine + phosphate <=> Adenine + alpha-D-Ribose 1-phosphate  (cytosol)
   Genes: 411471.5.peg.1047 or 411471.5.peg.3930 or 411471.5.peg.4220 or 411471.5.peg.501

39. Purine-Nucleoside Phosphorylase (Xanthosine) (PUNP7), EC 2.4.2.-, 2.4.2.1
   phosphate + xanthosine <=> alpha-D-Ribose 1-phosphate + Xanthine  (cytosol)
   Genes: 411471.5.peg.1047 or 411471.5.peg.3930 or 411471.5.peg.4220 or 411471.5.peg.501

40. ribonucleoside-triphosphate reductase (ATP) (RNTR1), EC 1.17.4.2
   ATP + Reduced thioredoxin => dATP + H2O + Oxidized thioredoxin  (cytosol)
   Genes: 411471.5.peg.4996 or 411471.5.peg.883

41. ribonucleoside-triphosphate reductase (GTP) (RNTR2), EC 1.17.4.2
   GTP + Reduced thioredoxin => dGTP + H2O + Oxidized thioredoxin  (cytosol)
   Genes: 411471.5.peg.4996 or 411471.5.peg.883

42. Thymidine Kinase (ATP:Thymidine) (TMDK1), EC 2.7.1.145, 2.7.1.21
   ATP + Thymidine => ADP + dTMP + H+  (cytosol)
   Genes: 411471.5.peg.1026 or 411471.5.peg.4199

43. DTMP Kinase (DTMPK), EC 2.7.4.12, 2.7.4.13, 2.7.4.9
   ATP + dTMP => ADP + dTDP  (cytosol)
   Genes: 411471.5.peg.3826 or 411471.5.peg.603

44. adenylate kinase (dTTP) (ADK10)
   AMP + dTTP <=> ADP + dTDP  (cytosol)
   Genes: 411471.5.peg.1483 or 411471.5.peg.4536

45. Nucleoside-Diphosphate Kinase (ATP:dTDP) (NDPK4), EC 2.7.4.6
   ATP + dTDP <=> ADP + dTTP  (cytosol)

46. UMP Kinase (UMPK), EC 2.7.4.14, 2.7.4.22, 2.7.4.4
   ATP + UMP <=> ADP + UDP  (cytosol)
   Genes: 411471.5.peg.3923 or 411471.5.peg.508

47. ITPcytidine 5-phosphotransferase (CYTDK3)
   Cytidine + ITP(3-) => CMP + H+ + IDP(3-)  (cytosol)
   Genes: 411471.5.peg.1743 or 411471.5.peg.2232 or 411471.5.peg.2757 or (411471.5.peg.2969 and 411471.5.peg.5187) or 411471.5.peg.4800

48. Nucleoside-Diphosphate Kinase (ATP:IDP) (NDPK9), EC 2.7.4.6
   ATP + IDP(3-) <=> ADP + ITP(3-)  (cytosol)

Genes: 411471.5.peg.1483, 411471.5.peg.4536, 411471.5.peg.5681, 411471.5.peg.95, 411471.5.peg.1086, 411471.5.peg.4259, 411471.5.peg.5068, 411471.5.peg.944, 411471.5.peg.2863, 411471.5.peg.348, 411471.5.peg.3898, 411471.5.peg.4080, 411471.5.peg.533, 411471.5.peg.5491, 411471.5.peg.1743, 411471.5.peg.2232, 411471.5.peg.2757, 411471.5.peg.2969, 411471.5.peg.5187, 411471.5.peg.4800, 411471.5.peg.1183, 411471.5.peg.4137, 411471.5.peg.3826, 411471.5.peg.603, 411471.5.peg.1026, 411471.5.peg.4199, 411471.5.peg.1039, 411471.5.peg.1047, 411471.5.peg.3930, 411471.5.peg.4212, 411471.5.peg.4220, 411471.5.peg.501, 411471.5.peg.3850, 411471.5.peg.581, 411471.5.peg.3939, 411471.5.peg.3999, 411471.5.peg.427, 411471.5.peg.487, 411471.5.peg.3863, 411471.5.peg.568, 411471.5.peg.4996, 411471.5.peg.883, 411471.5.peg.3923, 411471.5.peg.508